blankName (saracardoso/Metabolic_Models): Nicotinate and nicotinamide metabolism
Organism: Homo sapiens
32 reactions and 48 genes.

1. MAR00712, EC 1.1.1.42
   isocitrate + NADP+ → AKG + CO2 + NADPH  (peroxisome)
   Genes: IDH1 or IDH2
   Evidence: PMID 15173171, 10521434 Closed in the default model.

2. MAR03992, EC 1.6.2.2
   2 ferricytochrome B5 + NADH → 2 ferrocytochrome B5 + H+ + NAD+  (cytosol)
   Genes: CYB5R4 or CYB5R3 or CYB5R1 or CYB5R2 or CYB5R5
   Evidence: PMID 2500149, 6841358, 7294831, 8143727 Closed in the default model.

3. MAR04228, EC 1.13.11.6
   3-hydroxyanthranilate + O2 → 2-amino-3-carboxymuconate semialdehyde + H+  (cytosol)
   Genes: HAAO
   Evidence: PMID 12007609

4. MAR04263, EC 3.6.1.22
   H2O + NAD+ → AMP + 2 H+ + nicotinamide D-ribonucleotide  (cytosol)
   Genes: NUDT12 Closed in the default model.

5. MAR04259, EC 3.5.1.42
   H2O + nicotinamide D-ribonucleotide → H+ + NH3 + nicotinate ribonucleotide  (cytosol)
   Evidence: PMID 7021549 Closed in the default model.

6. MAR04252, EC 3.1.3.5
   H2O + nicotinate ribonucleotide → nicotinate D-ribonucleoside + Pi  (cytosol)
   Genes: ACP3 or NT5C2 or NT5C1A or NT5C3A or NT5C or NT5E or NT5C3B or RBAK or NT5C1B or NT5M or NT5C1B-RDH14
   Evidence: PMID 11690631, 17405878, 6284244, 7999131

7. MAR04253
   ATP + nicotinate D-ribonucleoside → ADP + H+ + nicotinate ribonucleotide  (cytosol)
   Genes: NMRK2 or NMRK1 Closed in the default model.

8. MAR04254, EC 2.4.2.11
   H+ + nicotinate + PRPP ⇌ nicotinate ribonucleotide + PPi  (cytosol)
   Genes: NAPRT
   Evidence: PMID 17604275

9. MAR04257, EC 2.7.7.1, 2.7.7.18
   ATP + H+ + nicotinate ribonucleotide ⇌ deamido-NAD + PPi  (cytosol)
   Genes: NMNAT2 or NMNAT3 or NMNAT1

10. MAR04255, EC 3.6.1.22, 3.6.1.9
   deamido-NAD + H2O → AMP + 2 H+ + nicotinate ribonucleotide  (cytosol)
   Genes: NUDT12 or ENPP3 or ENPP1
   Evidence: PMID 11579996, 11946484 Closed in the default model.

11. MAR04260, EC 6.3.5.1
   ATP + deamido-NAD + glutamine + H2O → AMP + glutamate + H+ + NAD+ + PPi  (cytosol)
   Genes: NADSYN1
   Evidence: PMID 11947665, 12547821, 2107886

12. MAR04261, EC 6.3.5.1
   ATP + deamido-NAD + NH3 → AMP + NAD+ + PPi  (cytosol)
   Genes: NADSYN1

13. MAR04662, EC 2.4.2.1
   nicotinate D-ribonucleoside + Pi → H+ + nicotinate + ribose-1-phosphate  (cytosol)
   Genes: PNP
   Evidence: PMID 2301, 37803

14. MAR08791, EC 2.4.2.1
   H+ + nicotinamide + ribose-1-phosphate ⇌ nicotinamide ribonucleoside + Pi  (cytosol)
   Genes: PNP

15. MAR04265, EC 2.7.1.22
   ATP + nicotinamide ribonucleoside → ADP + H+ + nicotinamide D-ribonucleotide  (cytosol)
   Genes: NMRK2 or NMRK1

16. MAR04262, EC 2.4.2.12
   nicotinamide D-ribonucleotide + PPi ⇌ H+ + nicotinamide + PRPP  (cytosol)
   Genes: NAMPT
   Evidence: PMID 12555668, 1443581, 14612543, 4344987, 6176238

17. MAR07676, EC 2.1.1.1
   nicotinamide + SAM → 1-methylnicotinamide + SAH  (cytosol)
   Genes: NNMT

18. MAR04251, EC 2.4.2.19
   2 H+ + PRPP + quinolinate → CO2 + nicotinate ribonucleotide + PPi  (cytosol)
   Genes: QPRT
   Evidence: PMID 17868694

19. MAR04264, EC 3.1.3.5
   H2O + nicotinamide D-ribonucleotide → nicotinamide ribonucleoside + Pi  (cytosol)
   Genes: ACP3 or NT5C2 or NT5C1A or NT5C3A or NT5C or NT5E or NT5C3B or NT5C1B or NT5M or NT5C1B-RDH14 Closed in the default model.

20. Nicotinamide-Nucleotide Adenylyltransferase, EC 2.7.4.6
   ATP + H+ + nicotinamide D-ribonucleotide → NAD+ + PPi  (cytosol)
   Genes: NMNAT2 or NMNAT3

21. MAR04267, EC 2.7.7.1
   ATP + H+ + nicotinamide D-ribonucleotide → NAD+ + PPi  (mitochondria)
   Genes: NMNAT2 or NMNAT3 or NMNAT1 Closed in the default model.

22. MAR04269, EC 2.7.1.23
   ATP + NAD+ → ADP + H+ + NADP+  (cytosol)
   Genes: NADK or NADK2
   Evidence: PMID 11594753

23. MAR04270, EC 3.1.3.2
   H2O + NADP+ → NAD+ + Pi  (cytosol)
   Genes: ACP3 or ACP5 or ACP4 or ACP1 or PXYLP1 or ACP6 or ACP7 Closed in the default model.

24. MAR04276, EC 2.7.7.1
   ATP + H+ + nicotinate ribonucleotide → deamido-NAD + PPi  (nucleus)
   Genes: NMNAT1 Closed in the default model.

25. MAR04278, EC 6.3.5.1
   ATP + deamido-NAD + NH3 → AMP + NAD+ + PPi  (nucleus)
   Genes: NADSYN1

26. MAR07142, EC 3.2.2.5
   H2O + NAD+ → ADP-ribose + H+ + nicotinamide  (extracellular)
   Genes: CD38 or BST1 Closed in the default model.

27. MAR07143, EC 3.2.2.5
   H2O + NAD+ → ADP-ribose + H+ + nicotinamide  (cytosol)
   Genes: CD38 or BST1

28. MAR07623, EC 2.4.2.31
   [protein]-L-arginine + NAD+ → [protein]-omega-N-(ADP-D-ribosyl)-L-arginine + H+ + nicotinamide  (cytosol)
   Genes: SIRT6 or ART4 or ART1 or ART3 or ART5 Closed in the default model.

29. MAR07625, EC 2.4.2.31
   [protein]-L-arginine + H2O + NAD+ → [protein] + H+ + N(omega)-(ADP-D-ribosyl)-L-arginine + nicotinamide  (cytosol)
   Genes: SIRT6 or ART4 or ART1 or ART3 or ART5 Closed in the default model.

30. MAR07627, EC 3.2.2.5
   H2O + NADP+ → ADP-ribose-2-phosphate + H+ + nicotinamide  (cytosol)
   Genes: CD38 or BST1 Closed in the default model.

31. MAR08788, EC 3.2.2.5
   H2O + NADP+ → ADP-ribose-2-phosphate + H+ + nicotinamide  (extracellular)
   Genes: CD38 or BST1

32. MAR08790, EC 2.7.7.1
   ATP + H+ + nicotinamide D-ribonucleotide → NAD+ + PPi  (nucleus)
   Genes: NMNAT1 Closed in the default model.